Generated by homology with MetaCyc database (JunGeng/Microbiota-D3), a genome-scale metabolic model of Odoribacter splanchnicus DSM 20712: subsystems with one or two reactions (part 4 of 5)

mupirocin biosynthesis
- Acyl carrier protein + malonyl-CoA -> CoA + Malonyl-acyl-carrierprotein- in the system. malonyl CoA-acyl carrier protein transacylase;[acyl-carrier-protein] S-malonyltransferase;[acp] S-malonyltransferase;malonyl-CoA:ACP transacylase;[acyl-carrier protein] S-malonyltransferase;malonyl CoA-acyl carrier protein transacylase, mitochondrial;malonyl-CoA:[acyl-carrier protein] S-malonyltransferase (EC 2.3.1.86, 2.3.1.85, 2.3.1.39), encoded by CKW01_RS15250 [WP_013613159.1] or fabD [WP_013613646.1].

octanoyl-[acyl-carrier protein] biosynthesis (mitochondria, yeast)
- Acyl carrier protein + malonyl-CoA -> CoA + Malonyl-acyl-carrierprotein- in the system. malonyl CoA-acyl carrier protein transacylase;[acyl-carrier-protein] S-malonyltransferase;[acp] S-malonyltransferase;malonyl-CoA:ACP transacylase;[acyl-carrier protein] S-malonyltransferase;malonyl CoA-acyl carrier protein transacylase, mitochondrial;malonyl-CoA:[acyl-carrier protein] S-malonyltransferase (EC 2.3.1.86, 2.3.1.85, 2.3.1.39), encoded by CKW01_RS15250 [WP_013613159.1] or fabD [WP_013613646.1].
- Acetoacetyl-ACP + NADPH + H+ -> Beta-3-hydroxybutyryl-ACPs + NADP+ in the system. acetoacetyl-[acp] reductase;acetoacyl-[acp] reductase;acetoacetyl-[acyl-carrier-protein]:NADPH+ oxidoreductase;acetoacetyl-[acyl-carrier protein] reductase;3-oxoacyl-[acyl-carrier-protein] reductase (EC 2.3.1.86, 2.3.1.85, 1.1.1.100), encoded by fabG [WP_013610994.1].

palmitate biosynthesis I (animals and fungi)
- Acetoacetyl-ACP + NADPH + H+ -> Beta-3-hydroxybutyryl-ACPs + NADP+ in the system. acetoacetyl-[acp] reductase;acetoacyl-[acp] reductase;acetoacetyl-[acyl-carrier-protein]:NADPH+ oxidoreductase;acetoacetyl-[acyl-carrier protein] reductase;3-oxoacyl-[acyl-carrier-protein] reductase (EC 2.3.1.86, 2.3.1.85, 1.1.1.100), encoded by fabG [WP_013610994.1].

alkane biosynthesis I
- Acyl carrier protein + ATP + Long-Chain-Fatty-Acids -> AMP + Long-Chain-Acyl-ACPs + diphosphate in the system. long-chain-fatty-acidmdash[acyl-carrier-protein] ligase (EC 6.2.1.20), encoded by CKW01_RS14815 [WP_013613074.1].

zwittermicin A biosynthesis
- ATP + L-serine + ACP -> AMP + diphosphate + Seryl-Seryl-Carrier-Proteins in the system. L-serine--[seryl-carrier protein] ligase;L-serine--[L-seryl-carrier protein] ligase, encoded by CKW01_RS15265 [WP_013613162.1].

tRNA-uridine 2-thiolation (thermophilic bacteria)
- ATP + H+ + C-terminal Gly-Gly residue -> Adenylated-ThiS-Proteins + diphosphate in the system. [sulfur carrier protein TtuB] adenylyltransferase, encoded by CKW01_RS03125 [WP_013610954.1].

L-glutamate degradation VII (to butanoate)
- CoA + 2 Oxidized-ferredoxins + pyruvate <-> acetyl-CoA + CO2 + H+ + 2 Reduced-ferredoxins in the system. pyruvate synthase;pyruvate:ferredoxin oxidoreductase;pyruvate ferredoxin oxidoreductase;pyruvate-ferredoxin oxidoreductase (EC 1.2.7.1), encoded by nifJ [WP_013610534.1].
- H2 + 2 Oxidized-ferredoxins <-> 2 H+ + 2 Reduced-ferredoxins in the system. Fe hydrogenase;Ech hydrogenase (EC 1.12.7.2), encoded by nuoH [WP_013611696.1].

pyruvate fermentation to acetate I
- CoA + 2 Oxidized-ferredoxins + pyruvate <-> acetyl-CoA + CO2 + H+ + 2 Reduced-ferredoxins in the system. pyruvate synthase;pyruvate:ferredoxin oxidoreductase;pyruvate ferredoxin oxidoreductase;pyruvate-ferredoxin oxidoreductase (EC 1.2.7.1), encoded by nifJ [WP_013610534.1].

pyruvate fermentation to acetate III
- CoA + 2 Oxidized-ferredoxins + pyruvate <-> acetyl-CoA + CO2 + H+ + 2 Reduced-ferredoxins in the system. pyruvate synthase;pyruvate:ferredoxin oxidoreductase;pyruvate ferredoxin oxidoreductase;pyruvate-ferredoxin oxidoreductase (EC 1.2.7.1), encoded by nifJ [WP_013610534.1].

pyruvate fermentation to acetate VI
- CoA + 2 Oxidized-ferredoxins + pyruvate <-> acetyl-CoA + CO2 + H+ + 2 Reduced-ferredoxins in the system. pyruvate synthase;pyruvate:ferredoxin oxidoreductase;pyruvate ferredoxin oxidoreductase;pyruvate-ferredoxin oxidoreductase (EC 1.2.7.1), encoded by nifJ [WP_013610534.1].

pyruvate fermentation to acetate VII
- CoA + 2 Oxidized-ferredoxins + pyruvate <-> acetyl-CoA + CO2 + H+ + 2 Reduced-ferredoxins in the system. pyruvate synthase;pyruvate:ferredoxin oxidoreductase;pyruvate ferredoxin oxidoreductase;pyruvate-ferredoxin oxidoreductase (EC 1.2.7.1), encoded by nifJ [WP_013610534.1].

pyruvate fermentation to ethanol III
- CoA + 2 Oxidized-ferredoxins + pyruvate <-> acetyl-CoA + CO2 + H+ + 2 Reduced-ferredoxins in the system. pyruvate synthase;pyruvate:ferredoxin oxidoreductase;pyruvate ferredoxin oxidoreductase;pyruvate-ferredoxin oxidoreductase (EC 1.2.7.1), encoded by nifJ [WP_013610534.1].

reductive monocarboxylic acid cycle
- CoA + 2 Oxidized-ferredoxins + pyruvate <-> acetyl-CoA + CO2 + H+ + 2 Reduced-ferredoxins in the system. pyruvate synthase;pyruvate:ferredoxin oxidoreductase;pyruvate ferredoxin oxidoreductase;pyruvate-ferredoxin oxidoreductase (EC 1.2.7.1), encoded by nifJ [WP_013610534.1].

glycine biosynthesis II
- glycine + PROTEIN-LIPOYLLYSINE + H+ <-> AMINOMETHYLDIHYDROLIPOYL-GCVH + CO2 in the system. glycine decarboxylase;glycine dehydrogenase (EC 1.4.4.2), encoded by gcvP [WP_013612133.1].

glycine cleavage
- glycine + PROTEIN-LIPOYLLYSINE + H+ <-> AMINOMETHYLDIHYDROLIPOYL-GCVH + CO2 in the system. glycine decarboxylase;glycine dehydrogenase (EC 1.4.4.2), encoded by gcvP [WP_013612133.1].
- AMINOMETHYLDIHYDROLIPOYL-GCVH + H4PteGlun <-> ammonium + DIHYDROLIPOYL-GCVH + (-)CH2H4folate in the system. aminomethyltransferase (EC 2.1.2.10), encoded by gcvT [WP_013612008.1].

heptadecane biosynthesis
- Acyl carrier protein + ATP + stearate -> AMP + diphosphate + Stearoyl-[acyl-carrier protein] in the system. stearatemdash[acyl-carrier-protein] ligase (EC 6.2.1.20), encoded by CKW01_RS14815 [WP_013613074.1]. PMID 794875.

hydrogen production III
- H2 + 2 Oxidized-ferredoxins <-> 2 H+ + 2 Reduced-ferredoxins in the system. Fe hydrogenase;Ech hydrogenase (EC 1.12.7.2), encoded by nuoH [WP_013611696.1].

hydrogen production VI
- H2 + 2 Oxidized-ferredoxins <-> 2 H+ + 2 Reduced-ferredoxins in the system. Fe hydrogenase;Ech hydrogenase (EC 1.12.7.2), encoded by nuoH [WP_013611696.1].

hydrogen production VIII
- H2 + 2 Oxidized-ferredoxins <-> 2 H+ + 2 Reduced-ferredoxins in the system. Fe hydrogenase;Ech hydrogenase (EC 1.12.7.2), encoded by nuoH [WP_013611696.1].

mannosylglucosylglycerate biosynthesis I
- 2-[2-O-(alpha-D-mannopyranosyl)-(1rarr2)-alpha-D-glucopyranosyl]-3-phospho-D-glycerate + H2O -> 2-[2-O-(alpha-D-mannopyranosyl)-(1rarr2)-alpha-D-glucopyranosyl]-D-glycerate + phosphate in the system. glucosyl-3-phosphoglycerate phosphatase, encoded by CKW01_RS06185 [WP_013611504.1]. PMID 20061481.

L-lysine degradation II (L-pipecolate pathway)
- 1-piperideine-2-carboxylate + NADH-P-OR-NOP + 2 H+ -> L-pipecolate + NAD(P)+ in the system. ketimine reductase;1-piperideine-2-carboxylate reductase;Delta1-piperideine-2-carboxylate reductase (EC 1.5.1.1), encoded by CKW01_RS13515 [WP_013612826.1].

L-lysine degradation V
- 1-piperideine-2-carboxylate + NADH-P-OR-NOP + 2 H+ -> L-pipecolate + NAD(P)+ in the system. ketimine reductase;1-piperideine-2-carboxylate reductase;Delta1-piperideine-2-carboxylate reductase (EC 1.5.1.1), encoded by CKW01_RS13515 [WP_013612826.1].

L-pipecolate biosynthesis
- 1-piperideine-2-carboxylate + NADH-P-OR-NOP + 2 H+ -> L-pipecolate + NAD(P)+ in the system. ketimine reductase;1-piperideine-2-carboxylate reductase;Delta1-piperideine-2-carboxylate reductase (EC 1.5.1.1), encoded by CKW01_RS13515 [WP_013612826.1].

thioredoxin pathway
- NADPH + Ox-Thioredoxin + H+ -> NADP+ + Red-Thioredoxin in the system. thioredoxin reductase (EC 1.8.1.9), encoded by trxB [WP_013610729.1].

3-dehydroquinate biosynthesis I
- 3-deoxy-D-arabino-heptulosonate 7-phosphate -> 3-dehydroquinate + phosphate in the system. 3-dehydroquinate synthase (EC 4.2.3.4), encoded by aroB [WP_013612999.1].

gallate biosynthesis
- 3-dehydroquinate <-> 3-dehydroshikimate + H2O in the system. 3-dehydroquinate dehydratase (EC 4.2.1.10), encoded by aroQ [WP_013612017.1].

quinate degradation I
- 3-dehydroquinate <-> 3-dehydroshikimate + H2O in the system. 3-dehydroquinate dehydratase (EC 4.2.1.10), encoded by aroQ [WP_013612017.1].

quinate degradation II
- 3-dehydroquinate <-> 3-dehydroshikimate + H2O in the system. 3-dehydroquinate dehydratase (EC 4.2.1.10), encoded by aroQ [WP_013612017.1].

biotin biosynthesis from 8-amino-7-oxononanoate II
- dethiobiotin + 2 Reduced-2Fe-2S-Ferredoxins + 2 S-Adenosyl-L-methionine + S-sulfanyl-[sulfur acceptor] -> biotin + 2 5'-deoxyadenosine + 2 L-methionine + 2 Oxidized-2Fe-2S-Ferredoxins + Unsulfurated-Sulfur-Acceptors in the system. biotin synthase (EC 2.8.1.6), encoded by bioB [WP_013611062.1].

alkane biosynthesis II
- ATP + CoA + Long-Chain-Fatty-Acids -> AMP + Long-Chain-Acyl-CoAs + diphosphate in the system. long-chain-fatty-acidmdashCoA ligase;long-chain-fatty-acid-CoA ligase;Very long-chain acyl-CoA synthetase (EC 6.2.1.3), encoded by CKW01_RS04960 [WP_013611283.1] or CKW01_RS06585 [WP_013611566.1] or CKW01_RS06590 [WP_013611567.1].

long chain fatty acid ester synthesis (engineered)
- ATP + CoA + Long-Chain-Fatty-Acids -> AMP + Long-Chain-Acyl-CoAs + diphosphate in the system. long-chain-fatty-acidmdashCoA ligase;long-chain-fatty-acid-CoA ligase;Very long-chain acyl-CoA synthetase (EC 6.2.1.3), encoded by CKW01_RS04960 [WP_013611283.1] or CKW01_RS06585 [WP_013611566.1] or CKW01_RS06590 [WP_013611567.1].

long-chain fatty acid activation
- ATP + CoA + Long-Chain-Fatty-Acids -> AMP + Long-Chain-Acyl-CoAs + diphosphate in the system. long-chain-fatty-acidmdashCoA ligase;long-chain-fatty-acid-CoA ligase;Very long-chain acyl-CoA synthetase (EC 6.2.1.3), encoded by CKW01_RS04960 [WP_013611283.1] or CKW01_RS06585 [WP_013611566.1] or CKW01_RS06590 [WP_013611567.1].

phosphatidylcholine acyl editing
- ATP + CoA + Long-Chain-Fatty-Acids -> AMP + Long-Chain-Acyl-CoAs + diphosphate in the system. long-chain-fatty-acidmdashCoA ligase;long-chain-fatty-acid-CoA ligase;Very long-chain acyl-CoA synthetase (EC 6.2.1.3), encoded by CKW01_RS04960 [WP_013611283.1] or CKW01_RS06585 [WP_013611566.1] or CKW01_RS06590 [WP_013611567.1].
- 1-Acyl-sn-glycero-3-phosphocholines + ACYL-COA <-> CoA + Lecithin in the system. 1-acylglycerophosphocholine O-acyltransferase;acyl-CoA:lysophosphatidylcholine acyltransferase;TAfaZzin (EC 2.3.1.23), encoded by CKW01_RS02165 [WP_013610772.1]. PMID 6497849.

wax esters biosynthesis II
- ATP + CoA + Long-Chain-Fatty-Acids -> AMP + Long-Chain-Acyl-CoAs + diphosphate in the system. long-chain-fatty-acidmdashCoA ligase;long-chain-fatty-acid-CoA ligase;Very long-chain acyl-CoA synthetase (EC 6.2.1.3), encoded by CKW01_RS04960 [WP_013611283.1] or CKW01_RS06585 [WP_013611566.1] or CKW01_RS06590 [WP_013611567.1].

alpha-dystroglycan glycosylation
- D-ribitol 5-phosphate + CTP + H+ -> CDP-ribitol + diphosphate in the system. ribitol-5-phosphate cytidylyltransferase;D-ribitol-5-phosphate cytidylyltransferase (EC 2.7.7.40), encoded by WP_118103707.1.

type IV lipoteichoic acid biosynthesis (S. pneumoniae)
- D-ribitol 5-phosphate + CTP + H+ -> CDP-ribitol + diphosphate in the system. ribitol-5-phosphate cytidylyltransferase;D-ribitol-5-phosphate cytidylyltransferase (EC 2.7.7.40), encoded by WP_118103707.1.
- UDP-N-acetyl-alpha-D-galactosamine + (Rib-ol)-P-Glc-AATGal-PP-undecaprenol -> GalNAc-(Rib-ol)-P-Glc-AATGal-PP-undecaprenol + H+ + UDP in the system. Rbo-P-Glc-AATGal-PP-undecaprenol N-acetyl-D-galactosamine transferase, encoded by WP_013612678.1.

juvenile hormone III biosynthesis I
- (2E,6E)-farnesyl diphosphate + H2O -> (2E,6E)-farnesyl phosphate + H+ + phosphate in the system. farnesyl diphosphate phosphohydrolase;farnesyl diphosphate phosphatase (EC 3.6.1.68), encoded by CKW01_RS16395 [WP_041557004.1]. PMID 19168029.

(R)-cysteate degradation
- 2-oxoglutarate + L-cysteate <-> 3-sulfopyruvate + L-glutamate in the system. cysteate aminotransferase;L-cysteate aminotransferase (EC 2.6.1.1), encoded by CKW01_RS02535 [WP_013610842.1].

coenzyme M biosynthesis II
- 3-phospho-L-serine + H+ + sulfite -> L-cysteate + phosphate in the system. cysteate synthase (EC 2.5.1.76), encoded by CKW01_RS01510 [WP_013610650.1].
- 2-oxoglutarate + L-cysteate <-> 3-sulfopyruvate + L-glutamate in the system. cysteate aminotransferase;L-cysteate aminotransferase (EC 2.6.1.1), encoded by CKW01_RS02535 [WP_013610842.1].

sulfolactate degradation III
- 2-oxoglutarate + L-cysteate <-> 3-sulfopyruvate + L-glutamate in the system. cysteate aminotransferase;L-cysteate aminotransferase (EC 2.6.1.1), encoded by CKW01_RS02535 [WP_013610842.1].

sulfur reduction III
- S0 + NADH-P-OR-NOP + H+ -> hydrogen sulfide + NAD(P)+ in the system. NAD(P)H sulfur oxidoreductase (EC 1.8.1.18), encoded by CKW01_RS04380 [WP_013611169.1].

cytidine-5'-diphosphate-glycerol biosynthesis
- glycerol 2-phosphate + CTP + H+ -> CDP-2-glycerol + diphosphate in the system. glycerol-2-phosphate cytidylyltransfrase, encoded by CKW01_RS18120 [WP_013613686.1]. PMID 20729354.

protein N-glycosylation initial phase (eukaryotic)
- C80 dolichol phosphate + GDP-alpha-D-mannose -> CPD-171 + GDP in the system. dolichyl-phosphate mannose synthase;dolichyl-phosphate beta-D-mannosyltransferase;dolichol phosphate mannose synthase (EC 2.4.1.83), encoded by CKW01_RS12660 [WP_013612660.1].

protein O-mannosylation I (yeast)
- C80 dolichol phosphate + GDP-alpha-D-mannose -> CPD-171 + GDP in the system. dolichyl-phosphate mannose synthase;dolichyl-phosphate beta-D-mannosyltransferase;dolichol phosphate mannose synthase (EC 2.4.1.83), encoded by CKW01_RS12660 [WP_013612660.1].

protein O-mannosylation II (mammals, core M1 and core M2)
- C80 dolichol phosphate + GDP-alpha-D-mannose -> CPD-171 + GDP in the system. dolichyl-phosphate mannose synthase;dolichyl-phosphate beta-D-mannosyltransferase;dolichol phosphate mannose synthase (EC 2.4.1.83), encoded by CKW01_RS12660 [WP_013612660.1].

protein O-mannosylation III (mammals, core M3)
- C80 dolichol phosphate + GDP-alpha-D-mannose -> CPD-171 + GDP in the system. dolichyl-phosphate mannose synthase;dolichyl-phosphate beta-D-mannosyltransferase;dolichol phosphate mannose synthase (EC 2.4.1.83), encoded by CKW01_RS12660 [WP_013612660.1].

crotonate fermentation (to acetate and cyclohexane carboxylate)
- (S)-3-hydroxybutanoyl-CoA <-> crotonyl-CoA + H2O in the system. crotonyl-CoA hydratase;(S)-3-hydroxybutanoyl-CoA hydratase;crotonase;(S)-3-hydroxybutanoyl-CoA hydro-lyase (crotonoyl-CoA-forming);3-hydroxybutyryl-CoA dehydratase (EC 4.2.1.150), encoded by CKW01_RS16185 [WP_013613329.1].
- NAD+ + (S)-3-hydroxybutanoyl-CoA <-> acetoacetyl-CoA + NADH + H+ in the system. (S)-3-hydroxybutyryl-CoA dehydrogenase;hydroxybutyryl-coA dehydrogenase;(S)-3-hydroxybutanoyl-CoA dehydrogeanse (EC 1.1.1.35), encoded by CKW01_RS16190 [WP_013613330.1].

glutaryl-CoA degradation
- (S)-3-hydroxybutanoyl-CoA <-> crotonyl-CoA + H2O in the system. crotonyl-CoA hydratase;(S)-3-hydroxybutanoyl-CoA hydratase;crotonase;(S)-3-hydroxybutanoyl-CoA hydro-lyase (crotonoyl-CoA-forming);3-hydroxybutyryl-CoA dehydratase (EC 4.2.1.150), encoded by CKW01_RS16185 [WP_013613329.1].
- NAD+ + (S)-3-hydroxybutanoyl-CoA <-> acetoacetyl-CoA + NADH + H+ in the system. (S)-3-hydroxybutyryl-CoA dehydrogenase;hydroxybutyryl-coA dehydrogenase;(S)-3-hydroxybutanoyl-CoA dehydrogeanse (EC 1.1.1.35), encoded by CKW01_RS16190 [WP_013613330.1].

pyruvate fermentation to butanol II (engineered)
- (S)-3-hydroxybutanoyl-CoA <-> crotonyl-CoA + H2O in the system. crotonyl-CoA hydratase;(S)-3-hydroxybutanoyl-CoA hydratase;crotonase;(S)-3-hydroxybutanoyl-CoA hydro-lyase (crotonoyl-CoA-forming);3-hydroxybutyryl-CoA dehydratase (EC 4.2.1.150), encoded by CKW01_RS16185 [WP_013613329.1].
- NAD+ + (S)-3-hydroxybutanoyl-CoA <-> acetoacetyl-CoA + NADH + H+ in the system. (S)-3-hydroxybutyryl-CoA dehydrogenase;hydroxybutyryl-coA dehydrogenase;(S)-3-hydroxybutanoyl-CoA dehydrogeanse (EC 1.1.1.35), encoded by CKW01_RS16190 [WP_013613330.1].

(R)- and (S)-3-hydroxybutanoate biosynthesis (engineered)
- NAD+ + (S)-3-hydroxybutanoyl-CoA <-> acetoacetyl-CoA + NADH + H+ in the system. (S)-3-hydroxybutyryl-CoA dehydrogenase;hydroxybutyryl-coA dehydrogenase;(S)-3-hydroxybutanoyl-CoA dehydrogeanse (EC 1.1.1.35), encoded by CKW01_RS16190 [WP_013613330.1].

2-methylpropene degradation
- NAD+ + (S)-3-hydroxybutanoyl-CoA <-> acetoacetyl-CoA + NADH + H+ in the system. (S)-3-hydroxybutyryl-CoA dehydrogenase;hydroxybutyryl-coA dehydrogenase;(S)-3-hydroxybutanoyl-CoA dehydrogeanse (EC 1.1.1.35), encoded by CKW01_RS16190 [WP_013613330.1].

methyl tert-butyl ether degradation
- NAD+ + (S)-3-hydroxybutanoyl-CoA <-> acetoacetyl-CoA + NADH + H+ in the system. (S)-3-hydroxybutyryl-CoA dehydrogenase;hydroxybutyryl-coA dehydrogenase;(S)-3-hydroxybutanoyl-CoA dehydrogeanse (EC 1.1.1.35), encoded by CKW01_RS16190 [WP_013613330.1].
- tert-butyl formate + H2O -> tert-butyl alcohol + formate + H+ in the system. tert-butyl formate deformylase, encoded by CKW01_RS05485 [WP_013611379.1]. PMID 23116604.

arsenate detoxification I (glutaredoxin)
- arsenate + Purine-Ribonucleosides -> Purine-Bases + ribose-1-arsenate in the system. purine ribonucleoside:arsenate alpha-D-ribosyltransferase (EC 2.4.2.1), encoded by CKW01_RS15755 [WP_013613255.1].

tetrapyrrole biosynthesis I (from glutamate)
- ATP + L-glutamate + GLT-tRNAs -> AMP + Charged-GLT-tRNAs + diphosphate in the system. glutamatemdashtRNA ligase;glutamyl-tRNAGlu synthetase (EC 6.1.1.17), encoded by gltX [WP_013612882.1].

glutathione-mediated detoxification II
- S-Substituted-L-Cysteines + H2O -> ammonium + pyruvate + Thiols in the system. cysteine conjugate beta-lyase;L-cysteine-S-conjugate thiol-lyase (deaminating pyruvate-forming);cysteine-S-conjugate beta-lyase;cystein-S-conjugate beta-lyase (EC 4.4.1.13), encoded by WP_013611635.1.

L-selenocysteine biosynthesis I (bacteria)
- ATP + L-serine + ALA-tRNAs -> AMP + L-seryl-SEC-tRNAs + diphosphate in the system. seryl-tRNAsec synthetase;L-serine:tRNASec ligase (AMP-forming) (EC 6.1.1.11), encoded by serS [WP_013610762.1].

L-selenocysteine biosynthesis II (archaea and eukaryotes)
- ATP + L-serine + ALA-tRNAs -> AMP + L-seryl-SEC-tRNAs + diphosphate in the system. seryl-tRNAsec synthetase;L-serine:tRNASec ligase (AMP-forming) (EC 6.1.1.11), encoded by serS [WP_013610762.1].

gamma-glutamyl cycle
- L-cysteinylglycine + H2O -> L-cysteine + glycine in the system. cysteinylglycine dipeptidase;Cys-Gly metallodipeptidase (EC 3.4.13.18), encoded by CKW01_RS03000 [WP_013610930.1] or CKW01_RS04955 [WP_013611282.1] or CKW01_RS13455 [WP_013612816.1].

glutathione degradation (DUG pathway - yeast)
- L-cysteinylglycine + H2O -> L-cysteine + glycine in the system. cysteinylglycine dipeptidase;Cys-Gly metallodipeptidase (EC 3.4.13.18), encoded by CKW01_RS03000 [WP_013610930.1] or CKW01_RS04955 [WP_013611282.1] or CKW01_RS13455 [WP_013612816.1].

glutaminyl-tRNAgln biosynthesis via transamidation
- ATP + GLN-tRNAs + L-glutamate -> AMP + L-glutamyl-tRNAGln + diphosphate in the system. glutamyl-tRNAGln synthetase (EC 6.1.1.24), encoded by gltX [WP_013612882.1].

L-lysine biosynthesis V
- 2-oxoglutarate + C-terminal-gamma-L-glutamyl-L-lysine group <-> L-glutamate + C-terminal-L-glutamyl-gamma-L-alpha-aminoadipate semialdehyde(2-) in the system. L-2-aminoadipate semialdehyde transaminase;[LysW]-L-2-aminoadipate semialdehyde transaminase, encoded by CKW01_RS14295 [WP_013612980.1].
- C-terminal-L-glutamyl-gamma-L-alpha-aminoadipate 6-phosphate(4-) + NADPH + H+ -> C-terminal-L-glutamyl-gamma-L-alpha-aminoadipate semialdehyde(2-) + NADP+ + phosphate in the system. [LysW]-L-2-aminoadipate 6-phosphate reductase, encoded by argC [WP_013612979.1].

limonene degradation III (to perillate)
- (4R)-limonene + NADH + oxygen + H+ -> (4R)-perillyl alcohol + NAD+ + H2O in the system. limonene hydroxylase, encoded by CKW01_RS04455 [WP_013611184.1] or CKW01_RS06705 [WP_013611591.1] or CKW01_RS12050 [WP_013612547.1] or CKW01_RS14335 [WP_013612988.1] or CKW01_RS17645 [WP_013613593.1]. PMID 12743755.

lipoate biosynthesis and incorporation (yeast)
- Gcv-H + Octanoyl-ACP -> Acyl carrier protein + N(6)-octanoyl-L-lysine residue + H+ in the system. octanoyl transferase (EC 2.3.1.181), encoded by lipB [WP_013611155.1]. PMID 23960015, 21338421.

phosphatidylcholine biosynthesis VII
- 1-Acyl-sn-glycero-3-phosphocholines + ACYL-COA <-> CoA + Lecithin in the system. 1-acylglycerophosphocholine O-acyltransferase;acyl-CoA:lysophosphatidylcholine acyltransferase;TAfaZzin (EC 2.3.1.23), encoded by CKW01_RS02165 [WP_013610772.1]. PMID 6497849.

trans-zeatin biosynthesis
- trans-zeatin riboside monophosphate + H2O -> ribose-5-phosphate + trans-zeatin in the system. trans-zeatin riboside monophosphate phosphoribohydrolase, encoded by CKW01_RS03830 [WP_013611089.1]. PMID 17287810.
- N6-(Delta2-isopentenyl)-adenosine 5'-monophosphate + H2O -> ribose-5-phosphate + N6-dimethylallyladenine in the system. N6-(Delta2-isopentenyl)-adenosine 5'-monophosphate phosphoribohydrolase, encoded by CKW01_RS03830 [WP_013611089.1]. PMID 17287810.

cis-zeatin biosynthesis
- dimethylallyl diphosphate + 16S -rRNA adenine -> 2-methylthio-N-dimethylallyladenosine37 in tRNA + diphosphate in the system. tRNA dimethylallyltransferase (EC 2.5.1.75), encoded by miaA [WP_013610846.1] or miaA [WP_013612020.1].

L-homomethionine biosynthesis
- 5-(methylsulfanyl)-2-oxopentanoate + Amino-Acids-20 <-> 2-Oxo-carboxylates + L-homomethionine in the system. 2-oxo-5-methylthiopentanoate aminotransferase, encoded by CKW01_RS11475 [WP_013612437.1].

vancomycin resistance II
- ATP + D-alanine + D-serine -> ADP + D-alanyl-D-serine + H+ + phosphate in the system. D-alanine--D-serine ligase;D-Alanine--D-Serine ligase (EC 6.3.2.35), encoded by CKW01_RS16730 [WP_013613435.1].

peptidoglycan biosynthesis II (staphylococci)
- 2 ditrans,octacis-undecaprenyldiphospho-N-acetyl-(N-acetylglucosaminyl)muramoyl-L-alanyl-gamma-D-isoglutaminyl-L-lysyl-(glycyl)5-D-alanyl-D-alanine -> a peptidoglycan dimer (S. aureus) + H+ + di-trans,octa-cis-undecaprenyl diphosphate in the system. peptidoglycan glycosyltransferase (EC 2.4.1.129), encoded by CKW01_RS14020 [WP_013612927.1].
- 2 a peptidoglycan dimer (S. aureus) -> a peptidoglycan with D,D cross-link (S. aureus) + D-alanine in the system. peptidoglycan DD transpeptidase (EC 3.4.16.4), encoded by CKW01_RS14020 [WP_013612927.1].

Fe(II) oxidation
- NADH + H+ + UQ <-> NAD+ + UQH2 in the system. NADH:ubiquinone oxidoreductase (H+-transporting);NADH dehydrogenase;NADH-ubiquinone oxidoreductase;proton-translocating NADH-quinone oxidoreductase (EC 7.1.1.2), encoded by CKW01_RS01225 [WP_013610596.1] or CKW01_RS07315 [WP_013611694.1] or CKW01_RS07320 [WP_013611695.1] or CKW01_RS07355 [WP_013611702.1].

NAD/NADH phosphorylation and dephosphorylation
- NADH + H+ + UQ <-> NAD+ + UQH2 in the system. NADH:ubiquinone oxidoreductase (H+-transporting);NADH dehydrogenase;NADH-ubiquinone oxidoreductase;proton-translocating NADH-quinone oxidoreductase (EC 7.1.1.2), encoded by CKW01_RS01225 [WP_013610596.1] or CKW01_RS07315 [WP_013611694.1] or CKW01_RS07320 [WP_013611695.1] or CKW01_RS07355 [WP_013611702.1].
- ATP + NAD+ -> ADP + NADP+ + H+ in the system. NAD kinase;NAD(+) kinase (EC 2.7.1.23), encoded by WP_013612347.1.

NADH to cytochrome bd oxidase electron transfer I
- NADH + H+ + UQ <-> NAD+ + UQH2 in the system. NADH:ubiquinone oxidoreductase (H+-transporting);NADH dehydrogenase;NADH-ubiquinone oxidoreductase;proton-translocating NADH-quinone oxidoreductase (EC 7.1.1.2), encoded by CKW01_RS01225 [WP_013610596.1] or CKW01_RS07315 [WP_013611694.1] or CKW01_RS07320 [WP_013611695.1] or CKW01_RS07355 [WP_013611702.1].
- oxygen + 2 UQH2 -> 2 UQ + 2 H2O in the system. cytochrome bd-II terminal oxidase;cytochrome bd-I ubiquinol oxidase, encoded by cydB [WP_013613241.1] or CKW01_RS15690 [WP_013613242.1].

NADH to cytochrome bo oxidase electron transfer I
- NADH + H+ + UQ <-> NAD+ + UQH2 in the system. NADH:ubiquinone oxidoreductase (H+-transporting);NADH dehydrogenase;NADH-ubiquinone oxidoreductase;proton-translocating NADH-quinone oxidoreductase (EC 7.1.1.2), encoded by CKW01_RS01225 [WP_013610596.1] or CKW01_RS07315 [WP_013611694.1] or CKW01_RS07320 [WP_013611695.1] or CKW01_RS07355 [WP_013611702.1].

aerobic respiration III (alternative oxidase pathway)
- NADH + H+ + UQ <-> NAD+ + UQH2 in the system. NADH:ubiquinone oxidoreductase (H+-transporting);NADH dehydrogenase;NADH-ubiquinone oxidoreductase;proton-translocating NADH-quinone oxidoreductase (EC 7.1.1.2), encoded by CKW01_RS01225 [WP_013610596.1] or CKW01_RS07315 [WP_013611694.1] or CKW01_RS07320 [WP_013611695.1] or CKW01_RS07355 [WP_013611702.1].

assimilatory sulfate reduction II
- ATP + H+ + sulfate <-> adenosine 5'-phosphosulfate + diphosphate in the system. sulfate adenylyltransferase;ATP sulfurylase (EC 2.7.7.4), encoded by cysD [WP_013610888.1] or WP_095074642.1.
- adenosine 5'-phosphosulfate + 2 glutathione -> AMP + glutathione disulfide + 2 H+ + sulfite in the system. APS reductase;adenylyl-sulfate reductase (glutathione) (EC 1.8.4.9), encoded by CKW01_RS06085 [WP_013611486.1].

arsenate detoxification III (mycothiol)
- mycothione + NADH-P-OR-NOP + H+ -> 2 mycothiol + NAD(P)+ in the system. mycothione reductase (EC 1.8.1.15), encoded by CKW01_RS06570 [WP_013611563.1].

mycothiol oxidation
- mycothione + NADH-P-OR-NOP + H+ -> 2 mycothiol + NAD(P)+ in the system. mycothione reductase (EC 1.8.1.15), encoded by CKW01_RS06570 [WP_013611563.1].

pyruvate to cytochrome bd oxidase electron transfer
- pyruvate + UQ + H2O -> acetate + CO2 + UQH2 in the system. pyruvate oxidase (EC 1.2.5.1), encoded by CKW01_RS08960 [WP_095074674.1].
- oxygen + 2 UQH2 -> 2 UQ + 2 H2O in the system. cytochrome bd-II terminal oxidase;cytochrome bd-I ubiquinol oxidase, encoded by cydB [WP_013613241.1] or CKW01_RS15690 [WP_013613242.1].

pyruvate to cytochrome bo oxidase electron transfer
- pyruvate + UQ + H2O -> acetate + CO2 + UQH2 in the system. pyruvate oxidase (EC 1.2.5.1), encoded by CKW01_RS08960 [WP_095074674.1].

pyoverdine I biosynthesis
- L-arginine + 11 ATP + 2 N5-formyl-N5-hydroxy-L-ornithine + L-2,4-diaminobutanoate + L-glutamate + L-lysine + 2 L-serine + 2 L-threonine + L-tyrosine -> 11 AMP + ferribactin + 11 diphosphate + 12 H+ + H2O in the system. ferribactin synthase, encoded by CKW01_RS07470 [WP_013611725.1].

ATP biosynthesis
- ATP + H2O <-> ADP + H+ + phosphate in the system. ATP synthase;H+-translocating V-ATPase;ATP hydrolase (EC 7.1.2.2), encoded by atpG [WP_013611734.1] or atpA [WP_013611735.1] or CKW01_RS09835 [WP_013612140.1] or CKW01_RS09840 [WP_013612141.1] or atpD [WP_041557256.1].

5-hydroxybenzimidazolyl adenosylcobamide biosynthesis from adenosylcobinamide-GDP
- 5-hydroxybenzimidazole + beta-nicotinate D-ribonucleotide -> 5-hydroxybenzimidazole ribotide phosphate + nicotinate + H+ in the system. nicotinate-nucleotide--5-hydroxybenzimidazole phosphoribosyltransferase (EC 2.4.2.21), encoded by cobT [WP_013612649.1]. PMID 26246619.

tabtoxinine-beta-lactam biosynthesis
- beta-tabtoxin + H2O -> tabtoxinine-beta-lactam + L-threonine in the system. beta-tabtoxin peptidase, encoded by CKW01_RS08375 [WP_013611887.1] or CKW01_RS15905 [WP_013613280.1]. PMID 22994681.

5-oxo-L-proline metabolism
- Proteins-with-N-Terminal-L-Glutamine -> ammonium + Protein-N-terminal-5-oxo-prolines in the system. glutaminyl-peptide cyclotransferase (EC 2.3.2.5), encoded by WP_041557482.1.

UDP-N-acetyl-alpha-D-galactosaminuronate biosynthesis
- 2 NAD+ + UDP-N-acetyl-alpha-D-glucosamine + H2O -> 2 NADH + 3 H+ + UDP-N-acetyl-alpha-D-glucosaminouronate in the system. UDP-N-acetyl-alpha-D-glucosamine 6-dehydrogenase;UDP-N-acetylglucosamine 6-dehydrogenase (EC 1.1.1.136), encoded by CKW01_RS04795 [WP_013611251.1] or CKW01_RS18155 [WP_013613693.1].
- UDP-N-acetyl-alpha-D-glucosaminouronate -> UDP-N-acetyl-alpha-D-galactosaminouronate in the system. UDP-N-acetyl-alpha-D-glucosaminouronate C4-epimerase, encoded by CKW01_RS18150 [WP_013613692.1].

NADH to fumarate electron transfer
- fumarate + MQH2 <-> Menaquinones + succinate in the system. fumarate reductase (EC 1.3.5.4), encoded by CKW01_RS16465 [WP_013613383.1].
- Menaquinones + NADH + H+ -> MQH2 + NAD+ in the system. NADH:menaquinone oxidoreductase (H+-transporting), encoded by CKW01_RS07320 [WP_013611695.1].

glycerol-3-phosphate to fumarate electron transfer
- fumarate + MQH2 <-> Menaquinones + succinate in the system. fumarate reductase (EC 1.3.5.4), encoded by CKW01_RS16465 [WP_013613383.1].
- sn-glycerol 3-phosphate + Menaquinones -> glycerone phosphate + MQH2 in the system. glycerol-3-phosphate dehydrogenase, anaerobic (EC 1.1.5.3), encoded by glpA [WP_013613473.1] or glpB [WP_013613474.1] or glpC [WP_013613475.1].

hydrogen to fumarate electron transfer
- fumarate + MQH2 <-> Menaquinones + succinate in the system. fumarate reductase (EC 1.3.5.4), encoded by CKW01_RS16465 [WP_013613383.1].

glycerol-3-phosphate shuttle
- ETR-Quinones + sn-glycerol 3-phosphate -> glycerone phosphate + ETR-Quinols in the system. glycerol-3-phosphate dehydrogenase (EC 1.1.5.3), encoded by CKW01_RS16900 [WP_013613468.1].

glycerophosphodiester degradation
- ETR-Quinones + sn-glycerol 3-phosphate -> glycerone phosphate + ETR-Quinols in the system. glycerol-3-phosphate dehydrogenase (EC 1.1.5.3), encoded by CKW01_RS16900 [WP_013613468.1].

NADH to dimethyl sulfoxide electron transfer
- Menaquinones + NADH + H+ -> MQH2 + NAD+ in the system. NADH:menaquinone oxidoreductase (H+-transporting), encoded by CKW01_RS07320 [WP_013611695.1].

NADH to hydrogen peroxide electron transfer
- Menaquinones + NADH + H+ -> MQH2 + NAD+ in the system. NADH:menaquinone oxidoreductase (H+-transporting), encoded by CKW01_RS07320 [WP_013611695.1].

NADH to trimethylamine N-oxide electron transfer
- Menaquinones + NADH + H+ -> MQH2 + NAD+ in the system. NADH:menaquinone oxidoreductase (H+-transporting), encoded by CKW01_RS07320 [WP_013611695.1].

nitrate reduction VIII (dissimilatory)
- Menaquinones + NADH + H+ -> MQH2 + NAD+ in the system. NADH:menaquinone oxidoreductase (H+-transporting), encoded by CKW01_RS07320 [WP_013611695.1].

alginate biosynthesis II (bacterial)
- ->. acetyl donor transporter, encoded by CKW01_RS07460 [WP_013611723.1].

phosphatidylinositol mannoside biosynthesis
- trans,octacis-decaprenyl phosphate + GDP-alpha-D-mannose -> trans,octacis-decaprenylphospho-beta-D-mannose + GDP in the system. polyprenyl-phosphate beta-D-mannosyltransferase, encoded by CKW01_RS11105 [WP_013612370.1].

D-erythronate degradation I
- 3-dehydro-4-phospho-D-erythronate + H+ -> CO2 + glycerone phosphate in the system. 3-dehydro-4-phospho-D-erythronate decarboxylase (EC 4.1.1.104), encoded by CKW01_RS01315 [WP_013610611.1].

D-erythronate degradation II
- 3-dehydro-4-phospho-D-erythronate + H+ -> CO2 + glycerone phosphate in the system. 3-dehydro-4-phospho-D-erythronate decarboxylase (EC 4.1.1.104), encoded by CKW01_RS01315 [WP_013610611.1].

D-threonate degradation
- 3-dehydro-4-phospho-L-erythronate + H+ -> CO2 + glycerone phosphate in the system. 3-dehydro-4-phospho-D-threonate decarboxylase (EC 4.1.1.104), encoded by CKW01_RS01315 [WP_013610611.1].

L-threonate degradation
- 3-dehydro-4-phospho-L-erythronate + H+ -> CO2 + glycerone phosphate in the system. 3-dehydro-4-phospho-D-threonate decarboxylase (EC 4.1.1.104), encoded by CKW01_RS01315 [WP_013610611.1].

coenzyme B/coenzyme M regeneration V (formate-dependent)
- CoB-CoM heterodisulfide + 2 formate + 2 Oxidized-ferredoxins -> 2 CO2 + coenzyme B + coenzyme M + 2 Reduced-ferredoxins in the system. formate:CoB-CoM heterodisulfide,ferredoxin reductase (EC 1.8.98.6), encoded by CKW01_RS02085 [WP_013610756.1] or CKW01_RS02090 [WP_013610757.1]. PMID 24039260, 20534465.

jasmonoyl-L-isoleucine inactivation
- (+)-7-epi-12-hydroxyjasmonoyl-L-isoleucine + H2O -> cis-tuberonic acid + L-isoleucine in the system. 12-hydroxyjasmonoyl-L-isoleucine hydrolase (EC 3.5.1.127), encoded by CKW01_RS02840 [WP_013610898.1].

NADH to cytochrome bd oxidase electron transfer II
- oxygen + 2 UQH2 -> 2 UQ + 2 H2O in the system. cytochrome bd-II terminal oxidase;cytochrome bd-I ubiquinol oxidase, encoded by cydB [WP_013613241.1] or CKW01_RS15690 [WP_013613242.1].

succinate to cytochrome bd oxidase electron transfer
- oxygen + 2 UQH2 -> 2 UQ + 2 H2O in the system. cytochrome bd-II terminal oxidase;cytochrome bd-I ubiquinol oxidase, encoded by cydB [WP_013613241.1] or CKW01_RS15690 [WP_013613242.1].

S-methyl-5'-thioadenosine degradation III
- S-methyl-5'-thioadenosine + H+ + H2O -> S-methyl-5'-thioinosine + ammonium in the system. 5-methylthioadenosine deaminase;S-methyl-5'-thioadenosine deaminase (EC 3.5.4.31), encoded by WP_113028416.1.

L-ascorbate degradation I (bacterial, anaerobic)
- L-ribulose 5-phosphate <-> D-xylulose 5-phosphate in the system. L-ribulose-5-phosphate 4-epimerase (EC 5.1.3.4), encoded by CKW01_RS00175 [WP_013610396.1].

L-ascorbate degradation II (bacterial, aerobic)
- L-ribulose 5-phosphate <-> D-xylulose 5-phosphate in the system. L-ribulose-5-phosphate 4-epimerase (EC 5.1.3.4), encoded by CKW01_RS00175 [WP_013610396.1].

L-lyxose degradation
- L-ribulose 5-phosphate <-> D-xylulose 5-phosphate in the system. L-ribulose-5-phosphate 4-epimerase (EC 5.1.3.4), encoded by CKW01_RS00175 [WP_013610396.1].

5,6-dimethylbenzimidazole biosynthesis I (aerobic)
- ATP + riboflavin -> ADP + FMN + H+ in the system. riboflavin kinase (EC 2.7.1.26), encoded by CKW01_RS12200 [WP_013612573.1].

roseoflavin biosynthesis
- ATP + riboflavin -> ADP + FMN + H+ in the system. riboflavin kinase (EC 2.7.1.26), encoded by CKW01_RS12200 [WP_013612573.1].

oleandomycin activation/inactivation
- ATP + H2O -> ADP + H+ + phosphate in the system. glucosyl-oleandomycin-exporting ATPase (EC 7.6.2.2), encoded by CKW01_RS00250 [WP_013610412.1] or ettA [WP_013610455.1] or CKW01_RS11375 [WP_013612421.1] or abc-f [WP_041557306.1].

glycerol-3-phosphate to hydrogen peroxide electron transport
- sn-glycerol 3-phosphate + Menaquinones -> glycerone phosphate + MQH2 in the system. glycerol-3-phosphate dehydrogenase, anaerobic (EC 1.1.5.3), encoded by glpA [WP_013613473.1] or glpB [WP_013613474.1] or glpC [WP_013613475.1].